# Metabolic pathways - Fusobacterium vincentii 3_1_27 (part 4 of 4)
KEGG pathway fnt01100
Organism: Fusobacterium vincentii 3_1_27 (Prokaryotes > Bacteria > Fusobacteriota > Fusobacterium)
Derived from the reference map by orthology, which does not show that the pathway is active here.
Only part of this genome's gene assignments is listed here.

Further reactions:
- D-Fructose 1-phosphate <=> Glycerone phosphate. D-Fructose 1-phosphate <=> Glycerone phosphate + D-Glyceraldehyde (R02568, EC 4.1.2.13). Catalysed by fructose-bisphosphate aldolase, class I: HMPREF0405_00369.
- D-Fructose 1-phosphate <=> D-Fructose 1,6-bisphosphate. ATP + D-Fructose 1-phosphate <=> ADP + D-Fructose 1,6-bisphosphate (R13203, EC 2.7.1.56). Catalysed by 1-phosphofructokinase: HMPREF0405_00285.
- D-Fructose <=> D-Fructose 1-phosphate. Protein N(pi)-phospho-L-histidine + D-Fructose <=> Protein histidine + D-Fructose 1-phosphate (R03232, EC 2.7.1.202). Catalysed by fructose PTS system EIIBC or EIIC component: HMPREF0405_00284.
- alpha-D-Glucose <=> beta-D-Glucose (R01602, EC 5.1.3.3). Catalysed by aldose 1-epimerase: HMPREF0405_00095.
- beta-D-Glucose <=> beta-D-Glucose 6-phosphate. ATP + beta-D-Glucose <=> ADP + beta-D-Glucose 6-phosphate (R01600, EC 2.7.1.2). Catalysed by glucokinase: HMPREF0405_00628.
- alpha-D-Glucose 6-phosphate <=> alpha-D-Glucose. Protein N(pi)-phospho-L-histidine + D-Glucose <=> Protein histidine + alpha-D-Glucose 6-phosphate (R02738, EC 2.7.1.199). Catalysed by sugar PTS system EIIA component: HMPREF0405_00846.
- CDP <=> CMP. ATP + CMP <=> ADP + CDP (R00512, EC 2.7.4.25). Catalysed by CMP/dCMP kinase: HMPREF0405_01685.
- dUDP <=> dUMP. ATP + dUMP <=> ADP + dUDP (R02098, EC 2.7.4.9). Catalysed by dTMP kinase: HMPREF0405_00459.
- dUMP <=> dCMP. dCMP + H2O <=> dUMP + Ammonia (R01663, EC 3.5.4.12). Catalysed by dCMP deaminase: HMPREF0405_01674.
- dUTP <=> UTP. UTP + Formate <=> dUTP + CO2 + H2O (R11635, EC 1.1.98.6). Catalysed by ribonucleoside-triphosphate reductase (formate): HMPREF0405_00349.
- CTP <=> dCTP. CTP + Formate <=> dCTP + CO2 + H2O (R11636, EC 1.1.98.6). Catalysed by ribonucleoside-triphosphate reductase (formate): HMPREF0405_00349.
- L-Lysine <=> (3S)-3,6-Diaminohexanoate (R00461, EC 5.4.3.2). Catalysed by lysine 2,3-aminomutase: HMPREF0405_01364.
- (3S)-3,6-Diaminohexanoate <=> (3S,5S)-3,5-Diaminohexanoate (R03275, EC 5.4.3.3). Catalysed by beta-lysine 5,6-aminomutase alpha subunit: HMPREF0405_01367; beta-lysine 5,6-aminomutase beta subunit: HMPREF0405_01368.
- (3S,5S)-3,5-Diaminohexanoate <=> (S)-5-Amino-3-oxohexanoic acid. (3S,5S)-3,5-Diaminohexanoate + H2O + NAD+ <=> (S)-5-Amino-3-oxohexanoic acid + Ammonia + NADH + H+ (R03349, EC 1.4.1.11). Catalysed by L-erythro-3,5-diaminohexanoate dehydrogenase: HMPREF0405_01363.
- (S)-5-Amino-3-oxohexanoic acid <=> L-3-Aminobutyryl-CoA. (S)-5-Amino-3-oxohexanoic acid + Acetyl-CoA <=> L-3-Aminobutyryl-CoA + Acetoacetate (R10564, EC 2.3.1.247). Catalysed by 3-keto-5-aminohexanoate cleavage enzyme: HMPREF0405_01362.
- L-3-Aminobutyryl-CoA <=> Crotonoyl-CoA. L-3-Aminobutyryl-CoA <=> Crotonoyl-CoA + Ammonia (R03030, EC 4.3.1.14). Catalysed by 3-aminobutyryl-CoA ammonia-lyase: HMPREF0405_01361.
- Glutaconyl-1-CoA <=> Crotonoyl-CoA. Glutaconyl-1-CoA <=> Crotonoyl-CoA + CO2 (R03028, EC 7.2.4.5). Catalysed by glutaconyl-CoA decarboxylase subunit alpha: HMPREF0405_01480; carboxybiotin decarboxylase: HMPREF0405_01477.
- D-Lysine <=> (2R,5S)-2,5-Diaminohexanoate (R02852, EC 5.4.3.3). Catalysed by beta-lysine 5,6-aminomutase alpha subunit: HMPREF0405_01367; beta-lysine 5,6-aminomutase beta subunit: HMPREF0405_01368.
- D-Serine <=> Pyruvate. D-Serine <=> Pyruvate + Ammonia (R00221, EC 4.3.1.18). Catalysed by D-serine dehydratase: HMPREF0405_01163.
- L-Serine <=> Dehydroalanine. L-Serine <=> Dehydroalanine + H2O (R00590, EC 4.3.1.17). Catalysed by L-serine dehydratase: HMPREF0405_00681.
- alpha-D-Ribose 1-phosphate <=> D-Ribose 5-phosphate (R01057, EC 5.4.2.2). Catalysed by phosphoglucomutase: HMPREF0405_01157.
- UMP <=> Uracil. UMP + Diphosphate <=> Uracil + 5-Phospho-alpha-D-ribose 1-diphosphate (R00966, EC 2.4.2.9). Catalysed by uracil phosphoribosyltransferase: HMPREF0405_01224; pyrimidine operon attenuation protein / uracil phosphoribosyltransferase: HMPREF0405_01865.
- Thiamin diphosphate <=> Thiamin monophosphate. Thiamin diphosphate + H2O <=> Thiamin monophosphate + Orthophosphate (R00615, EC 3.6.1.-). Catalysed by ribosome biogenesis GTPase / thiamine phosphate phosphatase: HMPREF0405_01089.
- Thiamin diphosphate <=> Thiamin triphosphate. Thiamin diphosphate + ADP <=> Thiamin triphosphate + AMP (R11319, EC 2.7.4.3). Catalysed by adenylate kinase: HMPREF0405_00482.
- 2-Polyprenyl-6-methoxy-1,4-benzoquinone <=> 2-Polyprenyl-3-methyl-6-methoxy-1,4-benzoquinone. 2-Polyprenyl-6-methoxy-1,4-benzoquinone + S-Adenosyl-L-methionine <=> 2-Polyprenyl-3-methyl-6-methoxy-1,4-benzoquinone + S-Adenosyl-L-homocysteine (R08774). Catalysed by demethylmenaquinone methyltransferase / 2-methoxy-6-polyprenyl-1,4-benzoquinol methylase: HMPREF0405_00173.
- meso-2,6-Diaminoheptanedioate <=> UDP-N-acetylmuramoyl-L-alanyl-gamma-D-glutamyl-meso-2,6-diaminopimelate. ATP + UDP-N-acetylmuramoyl-L-alanyl-D-glutamate + meso-2,6-Diaminoheptanedioate <=> ADP + Orthophosphate + UDP-N-acetylmuramoyl-L-alanyl-gamma-D-glutamyl-meso-2,6-diaminopimelate (R02788, EC 6.3.2.13). Catalysed by UDP-N-acetylmuramoyl-L-alanyl-D-glutamate--2,6-diaminopimelate ligase: HMPREF0405_00548.
- UDP-N-acetylmuramoyl-L-alanyl-gamma-D-glutamyl-meso-2,6-diaminopimelate <=> UDP-N-acetylmuramoyl-L-alanyl-D-glutamyl-6-carboxy-L-lysyl-D-alanyl-D-alanine. ATP + UDP-N-acetylmuramoyl-L-alanyl-gamma-D-glutamyl-meso-2,6-diaminopimelate + D-Alanyl-D-alanine <=> ADP + Orthophosphate + UDP-N-acetylmuramoyl-L-alanyl-D-glutamyl-6-carboxy-L-lysyl-D-alanyl-D-alanine (R04617, EC 6.3.2.10). Catalysed by UDP-N-acetylmuramoyl-tripeptide--D-alanyl-D-alanine ligase: HMPREF0405_00263.
- UDP-N-acetylmuramoyl-L-alanyl-D-glutamyl-6-carboxy-L-lysyl-D-alanyl-D-alanine <=> Undecaprenyl-diphospho-N-acetylmuramoyl-L-alanyl-D-glutamyl-meso-2,6-diaminopimeloyl-D-alanyl-D-alanine. UDP-N-acetylmuramoyl-L-alanyl-D-glutamyl-6-carboxy-L-lysyl-D-alanyl-D-alanine + di-trans,poly-cis-Undecaprenyl phosphate <=> UMP + Undecaprenyl-diphospho-N-acetylmuramoyl-L-alanyl-D-glutamyl-meso-2,6-diaminopimeloyl-D-alanyl-D-alanine (R05630, EC 2.7.8.13). Catalysed by phospho-N-acetylmuramoyl-pentapeptide-transferase: HMPREF0405_00264.
- Undecaprenyl-diphospho-N-acetylmuramoyl-L-alanyl-D-glutamyl-meso-2,6-diaminopimeloyl-D-alanyl-D-alanine <=> Undecaprenyl-diphospho-N-acetylmuramoyl-(N-acetylglucosamine)-L-alanyl-D-glutamyl-meso-2,6-diaminopimeloyl-D-alanyl-D-alanine. Undecaprenyl-diphospho-N-acetylmuramoyl-L-alanyl-D-glutamyl-meso-2,6-diaminopimeloyl-D-alanyl-D-alanine + UDP-N-acetyl-alpha-D-glucosamine <=> Undecaprenyl-diphospho-N-acetylmuramoyl-(N-acetylglucosamine)-L-alanyl-D-glutamyl-meso-2,6-diaminopimeloyl-D-alanyl-D-alanine + UDP (R05032, EC 2.4.1.227). Catalysed by UDP-N-acetylglucosamine--N-acetylmuramyl-(pentapeptide) pyrophosphoryl-undecaprenol N-acetylglucosamine transferase: HMPREF0405_00266.
- D-Glucuronolactone <=> D-Glucarate. D-Glucuronolactone + NAD+ + 2 H2O <=> D-Glucarate + NADH + H+ (R02957, EC 1.2.1.3). Catalysed by aldehyde dehydrogenase (NAD+): HMPREF0405_01251.
- Indole-3-acetaldehyde <=> Indole-3-acetate. Indole-3-acetaldehyde + NAD+ + H2O <=> Indole-3-acetate + NADH + H+ (R02678, EC 1.2.1.3). Catalysed by aldehyde dehydrogenase (NAD+): HMPREF0405_01251.
- Nicotinate D-ribonucleotide <=> Nicotinate. Nicotinate D-ribonucleotide + Diphosphate + ADP + Orthophosphate <=> Nicotinate + 5-Phospho-alpha-D-ribose 1-diphosphate + ATP + H2O + H+ (R01724, EC 6.3.4.21). Catalysed by nicotinate phosphoribosyltransferase: HMPREF0405_00392.
- Nicotinate D-ribonucleoside <=> Nicotinate. Nicotinate D-ribonucleoside + Orthophosphate <=> Nicotinate + alpha-D-Ribose 1-phosphate + H+ (R02295, EC 2.4.2.1). Catalysed by purine-nucleoside phosphorylase: HMPREF0405_01315.
- NAD+ <=> NADP+. ATP + NAD+ <=> ADP + NADP+ (R00104, EC 2.7.1.23). Catalysed by NAD+ kinase: HMPREF0405_00304.
- NAD+ <=> Nicotinamide. NAD+ + Histone N6-acetyl-L-lysine + H2O <=> Nicotinamide + Histone-L-lysine + O-Acetyl-ADP-ribose + H+ (R10633, EC 2.3.1.286). Catalysed by NAD-dependent protein deacetylase/lipoamidase: HMPREF0405_00619.
- NAD+ <=> Nicotinamide. NAD+ + Protein N6-acetyl-L-lysine + H2O <=> Nicotinamide + Protein lysine + O-Acetyl-ADP-ribose + H+ (R10634, EC 2.3.1.286). Catalysed by NAD-dependent protein deacetylase/lipoamidase: HMPREF0405_00619.
- dGDP <=> dGTP. dGTP + Pyruvate <=> dGDP + Phosphoenolpyruvate (R01858, EC 2.7.1.40). Catalysed by pyruvate kinase: HMPREF0405_01793.
- dGDP <=> dGMP. ATP + dGMP <=> ADP + dGDP (R02090, EC 2.7.4.8). Catalysed by guanylate kinase: HMPREF0405_01968.
- dCDP <=> dCMP. ATP + dCMP <=> ADP + dCDP (R01665, EC 2.7.4.25). Catalysed by CMP/dCMP kinase: HMPREF0405_01685.
- L-Alanine <=> D-Alanine (R00401, EC 5.1.1.1). Catalysed by alanine racemase: HMPREF0405_01218, HMPREF0405_01874.
- Indole <=> L-Tryptophan. L-Tryptophan + H2O <=> Indole + Pyruvate + Ammonia (R00673, EC 4.1.99.1). Catalysed by tryptophanase: HMPREF0405_01771.
- O-Phospho-L-serine <=> L-Cysteine. O-Phospho-L-serine + Hydrogen sulfide <=> L-Cysteine + Orthophosphate (R07274, EC 2.5.1.47). Catalysed by cysteine synthase: HMPREF0405_00551.
- 7,8-Diaminononanoate <=> 8-Amino-7-(carboxyamino)nonanoate. 7,8-Diaminononanoate + CO2 <=> 8-Amino-7-(carboxyamino)nonanoate (R12933, EC 6.3.3.3). Catalysed by dethiobiotin synthetase: HMPREF0405_00771.
- Biotin <=> Biotinyl-5'-AMP. ATP + Biotin <=> Diphosphate + Biotinyl-5'-AMP (R01074, EC 6.3.4.15). Catalysed by BirA family transcriptional regulator, biotin operon repressor / biotin---[acetyl-CoA-carboxylase] ligase: HMPREF0405_01753.
- Biotinyl-5'-AMP <=> Holo-[carboxylase]. Biotinyl-5'-AMP + Apo-[carboxylase] <=> AMP + Holo-[carboxylase] (R05145, EC 6.3.4.15). Catalysed by BirA family transcriptional regulator, biotin operon repressor / biotin---[acetyl-CoA-carboxylase] ligase: HMPREF0405_01753.
- Maltose <=> D-Glucose. Amylose + n D-Glucose <=> n Maltose (R05196, EC 2.4.1.25). Catalysed by 4-alpha-glucanotransferase: HMPREF0405_02148.
- Tetrahydrobiopterin <=> 7,8-Dihydrobiopterin. Tetrahydrobiopterin + NADP+ <=> 7,8-Dihydrobiopterin + NADPH + H+ (R11765, EC 1.5.1.3). Catalysed by dihydrofolate reductase: HMPREF0405_01514.
- N-Acetylneuraminate <=> N-Acetyl-D-mannosamine. N-Acetylneuraminate <=> N-Acetyl-D-mannosamine + Pyruvate (R01811, EC 4.1.3.3). Catalysed by N-acetylneuraminate lyase: HMPREF0405_00237.
- 5-Oxoproline <=> L-Glutamate. ATP + 5-Oxoproline + 2 H2O <=> ADP + Orthophosphate + L-Glutamate (R00251, EC 3.5.2.9). Catalysed by 5-oxoprolinase (ATP-hydrolysing) subunit A: HMPREF0405_01311.
- Propanoate <=> Propanoyl phosphate. ATP + Propanoate <=> ADP + Propanoyl phosphate (R01353, EC 2.7.2.1). Catalysed by acetate kinase: HMPREF0405_00621.
- D-Tagatose 6-phosphate <=> D-Tagatose 1,6-bisphosphate. D-Tagatose 6-phosphate + ATP <=> D-Tagatose 1,6-bisphosphate + ADP (R03236, EC 2.7.1.11). Catalysed by 6-phosphofructokinase 1: HMPREF0405_01870.
- D-Tagatose 6-phosphate <=> D-Tagatose 1,6-bisphosphate. CTP + D-Tagatose 6-phosphate <=> CDP + D-Tagatose 1,6-bisphosphate (R03237, EC 2.7.1.11). Catalysed by 6-phosphofructokinase 1: HMPREF0405_01870.
- D-Tagatose 6-phosphate <=> D-Tagatose 1,6-bisphosphate. UTP + D-Tagatose 6-phosphate <=> UDP + D-Tagatose 1,6-bisphosphate (R03238, EC 2.7.1.11). Catalysed by 6-phosphofructokinase 1: HMPREF0405_01870.
- D-Tagatose 6-phosphate <=> D-Tagatose 1,6-bisphosphate. ITP + D-Tagatose 6-phosphate <=> IDP + D-Tagatose 1,6-bisphosphate (R03239, EC 2.7.1.11). Catalysed by 6-phosphofructokinase 1: HMPREF0405_01870.
- Glycerone <=> Glycerone phosphate. Phosphoenolpyruvate + Glycerone <=> Pyruvate + Glycerone phosphate (R01012, EC 2.7.1.121). Catalysed by phosphoenolpyruvate---glycerone phosphotransferase subunit DhaK: HMPREF0405_01391; phosphoenolpyruvate---glycerone phosphotransferase subunit DhaL: HMPREF0405_01390; phosphoenolpyruvate---glycerone phosphotransferase subunit DhaM: HMPREF0405_01389.
- 4-Aminobutyraldehyde <=> 4-Aminobutanoate. 4-Aminobutyraldehyde + NADP+ + H2O <=> 4-Aminobutanoate + NADPH + H+ (R01986, EC 1.2.1.3). Catalysed by aldehyde dehydrogenase (NAD+): HMPREF0405_01251.
- 4-Aminobutyraldehyde <=> 4-Aminobutanoate. 4-Aminobutyraldehyde + NAD+ + H2O <=> 4-Aminobutanoate + NADH + H+ (R02549, EC 1.2.1.3). Catalysed by aldehyde dehydrogenase (NAD+): HMPREF0405_01251.
- 3'-Phosphoadenylyl sulfate <=> Adenylyl sulfate. 3'-Phosphoadenylyl sulfate + H2O <=> Adenylyl sulfate + Orthophosphate (R00508, EC 3.1.3.7). Catalysed by bifunctional oligoribonuclease and PAP phosphatase NrnA: HMPREF0405_00763.
- sn-Glycerol 3-phosphate <=> Glycerone phosphate. sn-Glycerol 3-phosphate + NAD+ <=> Glycerone phosphate + NADH + H+ (R00842, EC 1.1.1.94). Catalysed by glycerol-3-phosphate dehydrogenase (NAD(P)+): HMPREF0405_00855.
- sn-Glycerol 3-phosphate <=> Glycerone phosphate. sn-Glycerol 3-phosphate + NADP+ <=> Glycerone phosphate + NADPH + H+ (R00844, EC 1.1.1.94). Catalysed by glycerol-3-phosphate dehydrogenase (NAD(P)+): HMPREF0405_00855.
- sn-Glycerol 3-phosphate <=> Glycerol. ATP + Glycerol <=> ADP + sn-Glycerol 3-phosphate (R00847, EC 2.7.1.30). Catalysed by glycerol kinase: HMPREF0405_01392.
- sn-Glycerol 3-phosphate <=> Glycerone phosphate. sn-Glycerol 3-phosphate + FAD <=> Glycerone phosphate + FADH2 (R00848, EC 1.1.5.3). Catalysed by glycerol-3-phosphate dehydrogenase: HMPREF0405_01459.
- sn-Glycerol 3-phosphate <=> 1-Acyl-sn-glycerol 3-phosphate. Acyl phosphate + sn-Glycerol 3-phosphate <=> 1-Acyl-sn-glycerol 3-phosphate + Orthophosphate (R12241, EC 2.3.1.275). Catalysed by acyl phosphate:glycerol-3-phosphate acyltransferase: HMPREF0405_01178.
- N-Acetyl-D-glucosamine 6-phosphate <=> D-Glucosamine 6-phosphate. N-Acetyl-D-glucosamine 6-phosphate + H2O <=> D-Glucosamine 6-phosphate + Acetate (R02059, EC 3.5.1.25). Catalysed by N-acetylglucosamine-6-phosphate deacetylase: HMPREF0405_00658.
- N-Acetyl-D-glucosamine 6-phosphate <=> N-Acetyl-D-mannosamine 6-phosphate (R02087, EC 5.1.3.9). Catalysed by N-acylglucosamine-6-phosphate 2-epimerase: HMPREF0405_00236.
- Ethanolamine <=> Acetaldehyde. Ethanolamine <=> Acetaldehyde + Ammonia (R00749, EC 4.3.1.7). Catalysed by ethanolamine ammonia-lyase large subunit: HMPREF0405_01536; ethanolamine ammonia-lyase small subunit: HMPREF0405_01535.
- CDP-diacylglycerol <=> Phosphatidylglycerophosphate. CDP-diacylglycerol + sn-Glycerol 3-phosphate <=> CMP + Phosphatidylglycerophosphate (R01801, EC 2.7.8.5). Catalysed by CDP-diacylglycerol---glycerol-3-phosphate 3-phosphatidyltransferase: HMPREF0405_00093, HMPREF0405_00474.
- Phosphatidylglycerophosphate <=> Phosphatidylglycerol. Phosphatidylglycerophosphate + H2O <=> Phosphatidylglycerol + Orthophosphate (R02029, EC 3.1.3.27). Catalysed by phosphatidylglycerophosphatase A: HMPREF0405_01760.
- Cardiolipin <=> Phosphatidylglycerol. 2 Phosphatidylglycerol <=> Cardiolipin + Glycerol (R07390, EC 2.7.8.-). Catalysed by cardiolipin synthase A/B: HMPREF0405_00840.
- D-Glucose 6-phosphate <=> D-Glucose. ATP + D-Glucose <=> ADP + D-Glucose 6-phosphate (R00299, EC 2.7.1.2). Catalysed by glucokinase: HMPREF0405_00628.
- D-Glucose 6-phosphate <=> D-Fructose 6-phosphate (R00771, EC 5.3.1.9). Catalysed by glucose-6-phosphate isomerase: HMPREF0405_01983.
- Glutathione <=> Cys-Gly. Glutathione + H2O <=> Cys-Gly + L-Glutamate (R00494, EC 3.4.19.13). Catalysed by gamma-glutamyltranspeptidase / glutathione hydrolase: HMPREF0405_00895.
- Cys-Gly <=> Glycine + L-Cysteine. Cys-Gly + H2O <=> L-Cysteine + Glycine (R00899, EC 3.4.11.1). Catalysed by leucyl aminopeptidase: HMPREF0405_01678.
- Glutathione <=> (5-L-Glutamyl)-L-amino acid. Glutathione + L-Amino acid <=> Cys-Gly + (5-L-Glutamyl)-L-amino acid (R01262, EC 2.3.2.2). Catalysed by gamma-glutamyltranspeptidase / glutathione hydrolase: HMPREF0405_00895.
- R-S-Glutathione <=> R-S-Cysteinylglycine. R-S-Glutathione + H2O <=> R-S-Cysteinylglycine + L-Glutamate (R03916, EC 2.3.2.2). Catalysed by gamma-glutamyltranspeptidase / glutathione hydrolase: HMPREF0405_00895.
- R-S-Cysteinylglycine <=> S-Substituted L-cysteine. R-S-Cysteinylglycine + H2O <=> S-Substituted L-cysteine + Glycine (R04951, EC 3.4.11.1). Catalysed by leucyl aminopeptidase: HMPREF0405_01678.
- Glutathione disulfide <=> Glutathione. Hydrogen peroxide + 2 Glutathione <=> Glutathione disulfide + 2 H2O (R00274, EC 1.11.1.9). Catalysed by glutathione peroxidase: HMPREF0405_01836.
- L-Fuculose 1-phosphate <=> Glycerone phosphate. L-Fuculose 1-phosphate <=> Glycerone phosphate + (S)-Lactaldehyde (R02262, EC 4.1.2.17). Catalysed by L-fuculose-phosphate aldolase: HMPREF0405_01947.
- Nitroalkane <=> Nitrite. Ethylnitronate + Oxygen + Reduced FMN <=> Acetaldehyde + Nitrite + FMN + H2O (R00025, EC 1.13.12.16). Catalysed by nitronate monooxygenase: HMPREF0405_01114.
- Peptide <=> L-Proline. Peptide + H2O <=> L-Proline + Peptide (R00135, EC 3.4.11.5). Catalysed by proline iminopeptidase: HMPREF0405_01018.
- L-Asparagine <=> L-Aspartate. ATP + L-Aspartate + Ammonia <=> AMP + Diphosphate + L-Asparagine (R00483, EC 6.3.1.1). Catalysed by aspartate--ammonia ligase: HMPREF0405_00994.
- L-Asparagine <=> L-Aspartate. L-Asparagine + H2O <=> L-Aspartate + Ammonia (R00485, EC 3.5.1.1). Catalysed by L-asparaginase: HMPREF0405_01019.
- ADP-ribose <=> D-Ribose 5-phosphate. ADP-ribose + H2O <=> AMP + D-Ribose 5-phosphate (R01054, EC 3.6.1.13, 3.6.1.-). Catalysed by ADP-ribose diphosphatase: HMPREF0405_00897, HMPREF0405_01023.
- Butanal <=> Butanoyl-CoA. Butanal + CoA + NAD+ <=> Butanoyl-CoA + NADH + H+ (R01172, EC 1.2.1.10). Catalysed by acetaldehyde dehydrogenase (acetylating): HMPREF0405_01531.
- Cob(I)alamin <=> Cobamide coenzyme. ATP + Cob(I)alamin <=> Triphosphate + Cobamide coenzyme (R01492, EC 2.5.1.154, 2.5.1.17). Catalysed by cob(I)alamin adenosyltransferase: HMPREF0405_00478; ethanolamine utilization cobalamin adenosyltransferase: HMPREF0405_01530; cob(I)alamin adenosyltransferase: HMPREF0405_01806.
- Butanoic acid <=> Butanoyl-CoA. Butanoyl-CoA + Acetate <=> Butanoic acid + Acetyl-CoA (R01179, EC 2.8.3.8). Catalysed by acetate CoA/acetoacetate CoA-transferase alpha subunit: HMPREF0405_01375; acetate CoA/acetoacetate CoA-transferase beta subunit: HMPREF0405_01376.
- (R)-S-Lactoylglutathione <=> (R)-Lactate. (R)-S-Lactoylglutathione + H2O <=> Glutathione + (R)-Lactate (R01736, EC 3.1.2.6). Catalysed by hydroxyacylglutathione hydrolase: HMPREF0405_00630.
- Imidazole-4-acetaldehyde <=> Imidazole-4-acetate. Imidazole-4-acetaldehyde + NAD+ + H2O <=> Imidazole-4-acetate + NADH + H+ (R04065, EC 1.2.1.3). Catalysed by aldehyde dehydrogenase (NAD+): HMPREF0405_01251.
- Nicotinamide-beta-riboside <=> Nicotinamide. Nicotinamide-beta-riboside + Orthophosphate <=> Nicotinamide + alpha-D-Ribose 1-phosphate (R02294, EC 2.4.2.1). Catalysed by purine-nucleoside phosphorylase: HMPREF0405_01315.
- Nicotinamide D-ribonucleotide <=> NAD+. ATP + Nicotinamide D-ribonucleotide <=> Diphosphate + NAD+ (R00137, EC 2.7.7.18). Catalysed by nicotinate-nucleotide adenylyltransferase: HMPREF0405_00660.
- Deoxyuridine <=> Uracil. Deoxyuridine + Orthophosphate <=> Uracil + 2-Deoxy-D-ribose 1-phosphate (R02484, EC 2.4.2.1). Catalysed by purine-nucleoside phosphorylase: HMPREF0405_01315.
- (R)-S-Lactoylglutathione <=> Methylglyoxal. (R)-S-Lactoylglutathione <=> Glutathione + Methylglyoxal (R02530, EC 4.4.1.5). Catalysed by lactoylglutathione lyase: HMPREF0405_00398, HMPREF0405_00728.
- beta-D-Fructose 6-phosphate <=> alpha-D-Glucose 6-phosphate. alpha-D-Glucose 6-phosphate <=> beta-D-Fructose 6-phosphate (R02740, EC 5.3.1.9). Catalysed by glucose-6-phosphate isomerase: HMPREF0405_01983.
- 3-Oxoacyl-[acyl-carrier protein] <=> (3R)-3-Hydroxyacyl-[acyl-carrier protein]. (3R)-3-Hydroxyacyl-[acyl-carrier protein] + NADP+ <=> 3-Oxoacyl-[acyl-carrier protein] + NADPH + H+ (R02767, EC 1.1.1.100). Catalysed by 3-oxoacyl-[acyl-carrier protein] reductase: HMPREF0405_01216.
- (3R)-3-Hydroxyacyl-[acyl-carrier protein] <=> trans-2,3-Dehydroacyl-[acyl-carrier protein]. (3R)-3-Hydroxyacyl-[acyl-carrier protein] <=> trans-2,3-Dehydroacyl-[acyl-carrier protein] + H2O (R10208, EC 4.2.1.59). Catalysed by 3-hydroxyacyl-[acyl-carrier-protein] dehydratase: HMPREF0405_01134.
- UDP-N-acetylmuramoyl-L-alanine <=> UDP-N-acetylmuramoyl-L-alanyl-D-glutamate. ATP + UDP-N-acetylmuramoyl-L-alanine + D-Glutamate <=> ADP + Orthophosphate + UDP-N-acetylmuramoyl-L-alanyl-D-glutamate (R02783, EC 6.3.2.9). Catalysed by UDP-N-acetylmuramoylalanine--D-glutamate ligase: HMPREF0405_00265.
- UDP-N-acetylmuramoyl-L-alanyl-gamma-D-glutamyl-L-lysine <=> UDPMurNAc(oyl-L-Ala-D-gamma-Glu-L-Lys-D-Ala-D-Ala). ATP + UDP-N-acetylmuramoyl-L-alanyl-gamma-D-glutamyl-L-lysine + D-Alanyl-D-alanine <=> ADP + Orthophosphate + UDPMurNAc(oyl-L-Ala-D-gamma-Glu-L-Lys-D-Ala-D-Ala) (R04573, EC 6.3.2.10). Catalysed by UDP-N-acetylmuramoyl-tripeptide--D-alanyl-D-alanine ligase: HMPREF0405_00263.
- UDPMurNAc(oyl-L-Ala-D-gamma-Glu-L-Lys-D-Ala-D-Ala) <=> MurAc(oyl-L-Ala-D-gamma-Glu-L-Lys-D-Ala-D-Ala)-diphospho-undecaprenol. UDPMurNAc(oyl-L-Ala-D-gamma-Glu-L-Lys-D-Ala-D-Ala) + di-trans,poly-cis-Undecaprenyl phosphate <=> UMP + MurAc(oyl-L-Ala-D-gamma-Glu-L-Lys-D-Ala-D-Ala)-diphospho-undecaprenol (R05629, EC 2.7.8.13). Catalysed by phospho-N-acetylmuramoyl-pentapeptide-transferase: HMPREF0405_00264.
- MurAc(oyl-L-Ala-D-gamma-Glu-L-Lys-D-Ala-D-Ala)-diphospho-undecaprenol <=> Undecaprenyl-diphospho-N-acetylmuramoyl-(N-acetylglucosamine)-L-alanyl-gamma-D-glutamyl-L-lysyl-D-alanyl-D-alanine. MurAc(oyl-L-Ala-D-gamma-Glu-L-Lys-D-Ala-D-Ala)-diphospho-undecaprenol + UDP-N-acetyl-alpha-D-glucosamine <=> Undecaprenyl-diphospho-N-acetylmuramoyl-(N-acetylglucosamine)-L-alanyl-gamma-D-glutamyl-L-lysyl-D-alanyl-D-alanine + UDP (R05662, EC 2.4.1.227). Catalysed by UDP-N-acetylglucosamine--N-acetylmuramyl-(pentapeptide) pyrophosphoryl-undecaprenol N-acetylglucosamine transferase: HMPREF0405_00266.
- Pantetheine <=> Pantetheine 4'-phosphate. ATP + Pantetheine <=> ADP + Pantetheine 4'-phosphate (R02971, EC 2.7.1.33). Catalysed by type III pantothenate kinase: HMPREF0405_01009.
- Vinylacetyl-CoA <=> Crotonoyl-CoA (R03031, EC 5.3.3.3). Catalysed by 4-hydroxybutyryl-CoA dehydratase / vinylacetyl-CoA-Delta-isomerase: HMPREF0405_01111.
- 3-Mercaptolactate <=> Mercaptopyruvate. 3-Mercaptolactate + NAD+ <=> Mercaptopyruvate + NADH + H+ (R03104, EC 1.1.1.27). Catalysed by L-lactate dehydrogenase: HMPREF0405_00623.
- UDP-N-acetylmuramoyl-L-alanine <=> UDP-N-acetylmuramate. ATP + UDP-N-acetylmuramate + L-Alanine <=> ADP + Orthophosphate + UDP-N-acetylmuramoyl-L-alanine (R03193, EC 6.3.2.8). Catalysed by UDP-N-acetylmuramate--alanine ligase: HMPREF0405_00267.
- 4-Trimethylammoniobutanal <=> 4-Trimethylammoniobutanoate. 4-Trimethylammoniobutanal + NAD+ + H2O <=> 4-Trimethylammoniobutanoate + NADH + H+ (R03283, EC 1.2.1.3). Catalysed by aldehyde dehydrogenase (NAD+): HMPREF0405_01251.
- 2',3'-Cyclic AMP <=> 3'-AMP. 2',3'-Cyclic AMP + H2O <=> 3'-AMP (R03537, EC 3.1.4.16). Catalysed by 2',3'-cyclic-nucleotide 2'-phosphodiesterase: HMPREF0405_01687.
- 2',3'-Cyclic UMP <=> 3'-UMP. 2',3'-Cyclic UMP + H2O <=> 3'-UMP (R03538, EC 3.1.4.16). Catalysed by 2',3'-cyclic-nucleotide 2'-phosphodiesterase: HMPREF0405_01687.
- Carbamate <=> Carbamoyl phosphate. ATP + Carbamate <=> ADP + Carbamoyl phosphate (R01395, EC 6.3.5.5). Catalysed by carbamoyl-phosphate synthase large subunit: HMPREF0405_01861; carbamoyl-phosphate synthase small subunit: HMPREF0405_01862.
- D-Allose 6-phosphate <=> D-Allulose 6-phosphate (R09030, EC 5.3.1.6). Catalysed by ribose 5-phosphate isomerase B: HMPREF0405_01351.
- Glutaminyl-tRNA <=> L-Glutamyl-tRNA(Gln). Glutaminyl-tRNA + L-Glutamate + Orthophosphate + ADP <=> L-Glutamyl-tRNA(Gln) + L-Glutamine + ATP + H2O (R03905, EC 6.3.5.7). Catalysed by aspartyl-tRNA(Asn)/glutamyl-tRNA(Gln) amidotransferase subunit A: HMPREF0405_01016; aspartyl-tRNA(Asn)/glutamyl-tRNA(Gln) amidotransferase subunit B: HMPREF0405_01017; aspartyl-tRNA(Asn)/glutamyl-tRNA(Gln) amidotransferase subunit C: HMPREF0405_01015.
- 2',3'-Cyclic CMP <=> 3'-CMP. 2',3'-Cyclic CMP + H2O <=> 3'-CMP (R03929, EC 3.1.4.16). Catalysed by 2',3'-cyclic-nucleotide 2'-phosphodiesterase: HMPREF0405_01687.
- 2-Hydroxyglutarate <=> 2-Hydroxyglutaryl-CoA. Acetyl-CoA + 2-Hydroxyglutarate <=> Acetate + 2-Hydroxyglutaryl-CoA (R04000, EC 2.8.3.12). Catalysed by glutaconate CoA-transferase, subunit A: HMPREF0405_01478; glutaconate CoA-transferase, subunit B: HMPREF0405_01479.
- 2-Methylbut-2-enoyl-CoA <=> (S)-2-Methylbutanoyl-CoA. (S)-2-Methylbutanoyl-CoA + Acceptor <=> 2-Methylbut-2-enoyl-CoA + Reduced acceptor (R03172, EC 1.3.8.1). Catalysed by butyryl-CoA dehydrogenase: HMPREF0405_00987.
- 5-Hydroxyindoleacetaldehyde <=> 5-Hydroxyindoleacetate. 5-Hydroxyindoleacetaldehyde + NAD+ + H2O <=> 5-Hydroxyindoleacetate + H+ + NADH (R04903, EC 1.2.1.3). Catalysed by aldehyde dehydrogenase (NAD+): HMPREF0405_01251.
- L-Selenocystathionine <=> Selenohomocysteine. L-Selenocystathionine + H2O <=> Selenohomocysteine + Ammonia + Pyruvate (R04941, EC 4.4.1.13). Catalysed by cysteine-S-conjugate beta-lyase: HMPREF0405_00584, HMPREF0405_01024.
- Selenohomocysteine <=> L-Selenomethionine. Selenohomocysteine + 5-Methyltetrahydropteroyltri-L-glutamate <=> L-Selenomethionine + Tetrahydropteroyltri-L-glutamate (R09365, EC 2.1.1.13). Catalysed by 5-methyltetrahydrofolate--homocysteine methyltransferase: HMPREF0405_01436.
- L-Selenomethionine <=> Methaneselenol. L-Selenomethionine + H2O <=> Methaneselenol + Ammonia + 2-Oxobutanoate (R04770, EC 4.4.1.11). Catalysed by methionine-gamma-lyase: HMPREF0405_01949.
- L-Selenomethionine <=> Selenomethionyl-tRNA(Met). ATP + L-Selenomethionine + tRNA(Met) <=> AMP + Diphosphate + Selenomethionyl-tRNA(Met) (R04773, EC 6.1.1.10). Catalysed by methionyl-tRNA synthetase: HMPREF0405_00512.
- 2',3'-Cyclic GMP <=> Guanosine 3'-phosphate. 2',3'-Cyclic GMP + H2O <=> Guanosine 3'-phosphate (R05135, EC 3.1.4.16). Catalysed by 2',3'-cyclic-nucleotide 2'-phosphodiesterase: HMPREF0405_01687.
- trans-3-Chloroacrylic acid <=> trans-3-Chloroallyl aldehyde. trans-3-Chloroallyl aldehyde + H2O <=> trans-3-Chloroacrylic acid + 2 H+ (R05237, EC 1.2.1.3). Catalysed by aldehyde dehydrogenase (NAD+): HMPREF0405_01251.
- cis-3-Chloroacrylic acid <=> cis-3-Chloroallyl aldehyde. cis-3-Chloroallyl aldehyde + H2O <=> cis-3-Chloroacrylic acid + 2 H+ (R05238, EC 1.2.1.3). Catalysed by aldehyde dehydrogenase (NAD+): HMPREF0405_01251.
- Chloroacetic acid <=> Chloroacetaldehyde. Chloroacetaldehyde + NAD+ + H2O <=> Chloroacetic acid + NADH + H+ (R05286, EC 1.2.1.3). Catalysed by aldehyde dehydrogenase (NAD+): HMPREF0405_01251.
- Cobalt-precorrin 3 <=> Cobalt-precorrin 4. Cobalt-precorrin 3 + S-Adenosyl-L-methionine <=> Cobalt-precorrin 4 + S-Adenosyl-L-homocysteine (R05809, EC 2.1.1.131). Catalysed by precorrin-3B C17-methyltransferase / cobalt-factor III methyltransferase: HMPREF0405_00817.
- L-Allothreonine <=> Glycine. L-Allothreonine <=> Glycine + Acetaldehyde (R06171, EC 4.1.2.48). Catalysed by threonine aldolase: HMPREF0405_00958.
- H. pylori KDO2-lipid IVA <=> Stearoyl-KDO2-lipid IVA. Octadecanoyl-[acyl-carrier protein] + H. pylori KDO2-lipid IVA <=> Stearoyl-KDO2-lipid IVA + Acyl-carrier protein (R12193, EC 2.3.1.-). Catalysed by Kdo2-lipid IVA lauroyltransferase/acyltransferase: HMPREF0405_00758.
- Acyl-[acyl-carrier protein] <=> Acyl phosphate. Acyl-[acyl-carrier protein] + Orthophosphate <=> Acyl phosphate + Acyl-carrier protein (R12240, EC 2.3.1.274). Catalysed by phosphate acyltransferase: HMPREF0405_01423.
- Acyl-[acyl-carrier protein] + Malonyl-[acyl-carrier protein] <=> 3-Oxoacyl-[acyl-carrier protein] + CO2 + Acyl-carrier protein (R02768, EC 2.3.1.179). Catalysed by 3-oxoacyl-[acyl-carrier-protein] synthase II: HMPREF0405_01427.

Other genes on the map:
- HMPREF0405_00402: ATP synthase subunit alpha [K02111; EC 7.1.2.2, 7.2.2.1]
- HMPREF0405_00400: ATP synthase subunit beta [K02112; EC 7.1.2.2, 7.2.2.1]
- HMPREF0405_00401: ATP synthase gamma chain [K02115]
- HMPREF0405_00068: V-type ATP synthase alpha chain [K02117; EC 7.1.2.2, 7.2.2.1]
- HMPREF0405_00069: V-type ATP synthase beta chain [K02118]
- HMPREF0405_00070: V-type ATP synthase subunit D [K02120]
- HMPREF0405_00065: V-type ATP synthase subunit E [K02121]
- HMPREF0405_00063: hypothetical protein [K02123]
- HMPREF0405_00648: glucosamine-6-phosphate deaminase [K02564; EC 3.5.99.6]
- HMPREF0405_01171: hypothetical protein [K02843; EC 2.4.99.24]
- HMPREF0405_00536: hypothetical protein [K02847; EC 2.4.99.26]
- HMPREF0405_00778: hypothetical protein [K02849; EC 2.4.99.25]
- HMPREF0405_00636: hypothetical protein [K03587; EC 3.4.16.4]
- HMPREF0405_01187: 1A family penicillin-binding protein [K05366; EC 2.4.99.28, 3.4.16.4]
- HMPREF0405_01147: penicillin-binding protein 1C [K05367; EC 2.4.99.28]
- HMPREF0405_00560: penicillin-binding protein 2 [K05515; EC 3.4.16.4]
- HMPREF0405_01657: hypothetical protein [K07258; EC 3.4.16.4]

Modules complete in this genome:
- beta-Oxidation, acyl-CoA synthesis (M00086)
- CMP-KDO biosynthesis, ribulose-5P => CMP-KDO (M00063)
- Histidine degradation, histidine => N-formiminoglutamate => glutamate (M00045)
- Gluconeogenesis, oxaloacetate => fructose-6P (M00003)
- PRPP biosynthesis, ribose-5P => PRPP (M00005)
- Glycolysis (Embden-Meyerhof pathway), glucose => pyruvate (M00001)
- NAD biosynthesis, aspartate => quinolinate => NAD (M00115)
- Coenzyme A biosynthesis, pantothenate => CoA (M00120)
- Cobalamin biosynthesis, cobyrinate a,c-diamide => cobalamin (M00122)
- Biotin biosynthesis, pimeloyl-ACP/CoA => biotin (M00123)
- UDP-Glc biosynthesis, Glc => UDP-Glc (M00549)
- Galactose degradation, Leloir pathway, galactose => alpha-D-glucose-1P (M00632)
- UDP-Gal biosynthesis, Gal => UDP-Gal (M00554)
- V/A-type ATPase, prokaryotes (M00159)
- Phosphate acetyltransferase-acetate kinase pathway, acetyl-CoA => acetate (M00579)
- Fatty acid biosynthesis, elongation (M00083)
- Pyruvate oxidation, pyruvate => acetyl-CoA (M00307)
- Phosphatidylethanolamine (PE) biosynthesis, PA => PS => PE (M00093)
- Glycogen biosynthesis, glucose-1P => glycogen/starch (M00854)
- CMP-Neu5Ac biosynthesis, bacteria, UDP-GlcNAc => CMP-Neu5Ac (M00922)
- Staphylopine biosynthesis, L-histidine => staphylopine (M00949)
- UDP-GlcNAc biosynthesis, prokaryotes, Fru-6P => UDP-GlcNAc (M00909)
- Cobalamin biosynthesis, anaerobic, uroporphyrinogen III => sirohydrochlorin => cobyrinate a,c-diamide (M00924)
- UDP-MurNAc biosynthesis, Fru-6P => UDP-MurNAc (M00995)
